One subsystem of bin51.fa_assembly.RAST.mdl (vicru93/Community-scale-metabolic-modelling-in-AD), a genome-scale metabolic model of an organism or community that the file does not name: 10 reactions and 14 genes.
The model file names no subsystems; reactions are grouped by the subsystem or pathway that their identifiers have in BiGG, VMH, KEGG or MetaCyc, so a group may be only a fragment of its pathway.

- 2 NADPH + 2 H+ + HMG-CoA -> 2 NADP + CoA + Mevalonic acid in the cytosol. (R)-Mevalonate:NADP+ oxidoreductase (CoA acylating) (EC 1.1.1.34), encoded by bin51.fa_assembly.RAST.CDS.1319 and bin51.fa_assembly.RAST.CDS.1319_mRNA.
- ATP + Mevalonic acid -> ADP + H+ + 5-phosphomevalonate in the cytosol. ATP:(R)-mevalonate 5-phosphotransferase (EC 2.7.1.36), encoded by bin51.fa_assembly.RAST.CDS.4036_mRNA and bin51.fa_assembly.RAST.CDS.4036.
- ATP + H+ + 5-phosphomevalonate -> ADP + 5-diphosphomevalonate in the cytosol. ATP:(R)-5-phosphomevalonate phosphotransferase (EC 2.7.4.2), no gene assigned.
- 5-diphosphomevalonate + ATP -> ADP + Phosphate + CO2 + Isopentenyldiphosphate in the cytosol. ATP:(R)-5-diphosphomevalonate carboxy-lyase (adding ATP; isopentenyl-diphosphate-forming) (EC 4.1.1.33), no gene assigned.
- Isopentenyldiphosphate + Farnesyldiphosphate -> PPi + H+ + Geranylgeranyl diphosphate in the cytosol. trans,trans-Farnesyl-diphosphate:isopentenyl-diphosphate farnesyltranstransferase (EC 2.5.1.29), encoded by bin51.fa_assembly.RAST.CDS.1632_mRNA and bin51.fa_assembly.RAST.CDS.1632.
- 7 Isopentenyldiphosphate + Geranylgeranyl diphosphate -> 7 PPi + 7 H+ + (2Z,6Z,10Z,14Z,18Z,22Z,26Z,30E,34E,38E)-3,7,11,15,19,23,27,31,35,39,43-undecamethyltetratetraconta-2,6,10,14,18,22,26,30,34,38,42-undecaen-1-yl diphosphate in the cytosol. geranylgeranyl-diphosphate:isopentenyl-diphosphate cistransferase (adding 7 isopentenyl units) (EC 2.5.1.89), encoded by bin51.fa_assembly.RAST.CDS.2022_mRNA and bin51.fa_assembly.RAST.CDS.2022.
- Isopentenyldiphosphate <-> DMAPP in the cytosol. Isopentenyl-diphosphate delta3-delta2-isomerase (EC 5.3.3.2), encoded by (bin51.fa_assembly.RAST.CDS.1015_mRNA and bin51.fa_assembly.RAST.CDS.1015) or (bin51.fa_assembly.RAST.CDS.4034 and bin51.fa_assembly.RAST.CDS.4034_mRNA).
- Isopentenyldiphosphate + DMAPP -> Geranyldiphosphate + PPi + H+ in the cytosol. Dimethylallyl-diphosphate:isopentenyl-diphosphate (EC 2.5.1.1), no gene assigned.
- Isopentenyldiphosphate + Geranyldiphosphate -> PPi + H+ + Farnesyldiphosphate in the cytosol. Geranyl-diphosphate:isopentenyl-diphosphate geranyltrans-transferase (EC 2.5.1.10), no gene assigned.
- ATP + H+ + Isopentenyl phosphate <-> ADP + Isopentenyldiphosphate in the cytosol. isopentenyl phosphate kinase (EC 2.7.4.26, 2.7.4.-), encoded by bin51.fa_assembly.RAST.CDS.4035_mRNA and bin51.fa_assembly.RAST.CDS.4035.

Subsystem: Terpenoid backbone biosynthesis